Phosphatidylcholine Biosynthesis PC(18:2(9Z,12Z)/22:2(13Z,16Z)) (SMP0080648, PW081664)

Organism: Bos taurus
Category: Metabolite Pathway / Metabolic
Propagated by homology from SMP0014469

Description
Phosphatidylcholines (PC) are a class of phospholipids that incorporate a phosphocholine headgroup into a diacylglycerol backbone. They are the most abundant phospholipid in eukaryotic cell membranes and has both structural and signalling roles. In eukaryotes, there exist two phosphatidylcholine biosynthesis pathways: the Kennedy pathway and the methylation pathway. The Kennedy pathway begins with the direct phosphorylation of free choline into phosphocholine followed by conversion into CDP-choline and subsequently phosphatidylcholine. It is the major synthesis route in animals. The methylation pathway involves the 3 successive methylations of phosphatidylethanolamine to form phosphatidylcholine. The first reaction of the Kennedy pathway involves the cytosol-localized enzyme choline/ethanolamine kinase catalyzing the conversion of choline into phosphocholine. Second, choline-phosphate cytidylyltransferase, localized to the endoplasmic reticulum membrane, catalyzes the conversion of phosphocholine to CDP-choline. Last, choline/ethanolaminephosphotransferase catalyzes phosphatidylcholine biosynthesis from CDP-choline. It requires either magnesium or manganese ions as cofactors. A parallel Kennedy pathway forms phosphatidylethanolamine from ethanolamine - the only difference being a different enzyme, ethanolamine-phosphate cytidylyltransferase, catalyzing the second step. Phosphatidylethanolamine is also synthesized from phosphatidylserine in the mitochondrial membrane by phosphatidylserine decarboxylase. Phosphatidylethanolamine funnels into the methylation pathway in which phosphatidylethanolamine N-methyltransferase (PEMT) then catalyzes three sequential N-methylation steps to convert phosphatidylethanolamine to phosphatidylcholine. PEMT uses S-adenosyl-L-methionine as a methyl donor.

Reactions
1. PS(18:2(9Z,12Z)/22:2(13Z,16Z)) => PE(18:2(9Z,12Z)/22:2(13Z,16Z)) + Carbon dioxide; enzyme: Phosphatidylserine decarboxylase proenzyme, mitochondrial (PISD)
2. Transport: PE(18:2(9Z,12Z)/22:2(13Z,16Z)) [Mitochondrial Inner Membrane] => PE(18:2(9Z,12Z)/22:2(13Z,16Z)) [Mitochondrial membrane]
3. Transport: PE(18:2(9Z,12Z)/22:2(13Z,16Z)) [Endoplasmic Reticulum Membrane] => PE(18:2(9Z,12Z)/22:2(13Z,16Z)) [Mitochondrial membrane]
4. PE(18:2(9Z,12Z)/22:2(13Z,16Z)) + S-Adenosylmethionine => S-Adenosylhomocysteine + PE-NMe(18:2(9Z,12Z)/22:2(13Z,16Z)); enzyme: Phosphatidylethanolamine N-methyltransferase (PEMT)
5. PE-NMe(18:2(9Z,12Z)/22:2(13Z,16Z)) + S-Adenosylmethionine => S-Adenosylhomocysteine + PE-NMe2(18:2(9Z,12Z)/22:2(13Z,16Z)); enzyme: Phosphatidylethanolamine N-methyltransferase (PEMT); EC 2.1.1.71
6. PE-NMe2(18:2(9Z,12Z)/22:2(13Z,16Z)) + S-Adenosylmethionine => S-Adenosylhomocysteine + PC(18:2(9Z,12Z)/22:2(13Z,16Z)); enzyme: Phosphatidylethanolamine N-methyltransferase (PEMT); EC 2.1.1.71
7. Transport: PC(18:2(9Z,12Z)/22:2(13Z,16Z)) [Endoplasmic Reticulum Membrane] => PC(18:2(9Z,12Z)/22:2(13Z,16Z)) [Mitochondrial membrane]
8. Ethanolamine + Adenosine triphosphate => Adenosine diphosphate + Hydrogen Ion + O-Phosphoethanolamine; enzyme: Choline kinase alpha (CHKA); EC 2.7.1.82
9. Cytidine triphosphate + O-Phosphoethanolamine => CDP-Ethanolamine + Pyrophosphate; enzyme: Ethanolamine-phosphate cytidylyltransferase (PCYT2); EC 2.7.7.14
10. DG(18:2(9Z,12Z)/22:2(13Z,16Z)/0:0) + CDP-Ethanolamine => Cytidine monophosphate + PE(18:2(9Z,12Z)/22:2(13Z,16Z)); enzyme: Ethanolaminephosphotransferase 1 (SELENOI)
11. Choline + Adenosine triphosphate => Adenosine diphosphate + Phosphorylcholine; enzyme: Choline kinase alpha (CHKA)
12. Cytidine triphosphate + Phosphorylcholine => CDP-Choline + Pyrophosphate; enzyme: Ethanolamine-phosphate cytidylyltransferase (PCYT2); EC 2.7.7.15
13. DG(18:2(9Z,12Z)/22:2(13Z,16Z)/0:0) + CDP-Choline => Cytidine monophosphate + Hydrogen Ion + PC(18:2(9Z,12Z)/22:2(13Z,16Z)); enzyme: Ethanolaminephosphotransferase 1 (SELENOI)

Proteins
Phosphatidylethanolamine N-methyltransferase (PEMT, Q7YRH6); Phosphatidylserine decarboxylase proenzyme, mitochondrial (PISD, Q58DH2); Ethanolamine-phosphate cytidylyltransferase (PCYT2, Q5EA75); Choline kinase alpha (CHKA, F1MI39); Ethanolaminephosphotransferase 1 (SELENOI, Q17QM4)

Metabolites
Adenosine diphosphate; Adenosine triphosphate; CDP-Choline; CDP-Ethanolamine; Carbon dioxide; Choline; Cytidine monophosphate; Cytidine triphosphate; DG(18:2(9Z,12Z)/22:2(13Z,16Z)/0:0); Ethanolamine; Hydrogen Ion; O-Phosphoethanolamine; PC(18:2(9Z,12Z)/22:2(13Z,16Z)); PE(18:2(9Z,12Z)/22:2(13Z,16Z)); PE-NMe(18:2(9Z,12Z)/22:2(13Z,16Z)); PE-NMe2(18:2(9Z,12Z)/22:2(13Z,16Z)); PS(18:2(9Z,12Z)/22:2(13Z,16Z)); Phosphorylcholine; Pyrophosphate; S-Adenosylhomocysteine; S-Adenosylmethionine

References
PMID 16305752, PMID 19393038, PMID 6859873